Galactose metabolism in Acidaminococcus fermentans (metagenomic species pangenome msp_0696)
Subsystem of Gut microbiome atlas model msp_0696, a genome-scale metabolic model of Acidaminococcus fermentans (metagenomic species pangenome msp_0696). It holds 5 reactions.
The model file names no subsystems; reactions are grouped by the subsystem or pathway that their identifiers have in BiGG, VMH, KEGG or MetaCyc, so a group may be only a fragment of its pathway.

- UDP-glucose <=> UDP-galactose in the cytosol. UDPglucose 4-epimerase (EC 5.1.3.2), no gene assigned.
- UDP-galactose <=> UDP-D-galacto-1,4-furanose in the cytosol. UDP-D-galactopyranose furanomutase (EC 5.4.99.9), no gene assigned.
- H2O + Sucrose => D-Glucose + D-Fructose in the cytosol. alpha-D-Glucoside glucohydrolase (EC 3.2.1.20, 3.2.1.26, 3.2.1.48), no gene assigned.
- ATP + Galactose => ADP + D-Galactose 1-phosphate in the cytosol. ATP:D-galactose 1-phosphotransferase (EC 2.7.1.6), no gene assigned.
- ATP + D-Tagatose 6-phosphate => ADP + D-Tagatose 1,6-biphosphate in the cytosol. ATP:D-tagatose-6-phosphate 1-phosphotransferase (EC 2.7.1.11, 2.7.1.144, 2.7.1.145, 2.7.1.56), no gene assigned.